AGORA2 Escherichia coli LT 68: Plant polysaccharide degradation
Organism: Escherichia coli LT 68
3 reactions and 1 gene.

1. a-galactosidase (melibiose) (GALS3), EC 3.2.1.22
   H2O + Melibiose → D-Galactose + D-glucose  (cytosol)
   Genes: ECLT68_3750
   MetaNetX MNXR93706

2. a-galactosidase (stachyose) (STYSGH), EC 3.2.1.22
   H2O + Stachyose ⇌ D-Galactose + Raffinose  (cytosol)
   Genes: ECLT68_3750
   MetaNetX MNXR35877

3. Raffinose galactohydrolase (RAFGH), EC 3.2.1.22
   H2O + Raffinose → D-Galactose + Sucrose  (cytosol)
   Genes: ECLT68_3750
   MetaNetX MNXR32322